A KEGG organism pathway
Organism: Nocardioides bizhenqiangii (Prokaryotes > Bacteria > Actinomycetota > Nocardioides)
Projected from a reference pathway through KEGG orthologs, so not all of it need apply to this organism.
Only part of this genome's gene assignments is listed here. (part 2 of 3)

Reaction sequence 15:
5) Acetyl-CoA + Glyoxylate <=> (S)-Malate. (S)-Malate + CoA <=> Acetyl-CoA + H2O + Glyoxylate (R00472, EC 2.3.3.9). Catalysed by malate synthase: SHK19_04480.
6) (S)-Malate <=> Oxaloacetate. (S)-Malate + NAD+ <=> Oxaloacetate + NADH + H+ (R00342, EC 1.1.1.37). Catalysed by malate dehydrogenase: SHK19_17060.

Reaction sequence 16 (genes listed for only part of it):
1) L-Valine <=> 3-Methyl-2-oxobutanoic acid. Reaction R01214 (SHK19_07030, SHK19_10215), as in step 5 of reaction sequence 1.
2) 3-Methyl-2-oxobutanoic acid <=> 2-Dehydropantoate. 5,10-Methylenetetrahydrofolate + 3-Methyl-2-oxobutanoic acid + H2O <=> Tetrahydrofolate + 2-Dehydropantoate (R01226, EC 2.1.2.11). Catalysed by 3-methyl-2-oxobutanoate hydroxymethyltransferase: panB (SHK19_09210).
3) 2-Dehydropantoate <=> (R)-Pantoate. Reaction R02472.
4) New starting compound: L-Aspartate <=> beta-Alanine. L-Aspartate <=> beta-Alanine + CO2 (R00489, EC 4.1.1.11). Catalysed by aspartate 1-decarboxylase: panD (SHK19_01540).
5) (R)-Pantoate + beta-Alanine <=> Pantothenate. ATP + (R)-Pantoate + beta-Alanine <=> AMP + Diphosphate + Pantothenate (R02473, EC 6.3.2.1). Catalysed by pantoate--beta-alanine ligase: panC (SHK19_01535).

Reaction sequence 17 (genes listed for only part of it):
1) D-Glucose 1-phosphate <=> ADP-glucose. Reaction R00948.
2) ADP-glucose <=> Amylose. Reaction R02421.
3) Amylose <=> Starch (R02110, EC 2.4.1.18). Catalysed by 1,4-alpha-glucan branching enzyme: glgB (SHK19_07910).
4) Starch <=> Maltodextrin. Starch + n H2O <=> (n+1) Maltodextrin (R11261, EC 3.2.1.68). Catalysed by isoamylase: glgX (SHK19_07950), glgX (SHK19_19765).
5) Maltodextrin <=> 1-alpha-D-[(1->4)-alpha-D-Glucosyl](n-1)-alpha-D-glucopyranoside (R01824, EC 5.4.99.15). Catalysed by (1->4)-alpha-D-glucan 1-alpha-D-glucosylmutase: treY (SHK19_19760).
6) 1-alpha-D-[(1->4)-alpha-D-Glucosyl](n-1)-alpha-D-glucopyranoside <=> alpha,alpha-Trehalose. 1-alpha-D-[(1->4)-alpha-D-Glucosyl](n-1)-alpha-D-glucopyranoside + H2O <=> alpha,alpha-Trehalose + Maltodextrin (R11256, EC 3.2.1.141). Catalysed by maltooligosyltrehalose trehalohydrolase: treZ (SHK19_19755).

Reaction sequence 18:
1) Chorismate <=> Prephenate (R01715, EC 5.4.99.5). Catalysed by chorismate mutase: SHK19_17975.
2) Prephenate <=> Phenylpyruvate. Prephenate <=> Phenylpyruvate + H2O + CO2 (R01373, EC 4.2.1.51). Catalysed by prephenate dehydratase: SHK19_20920.
3) Phenylpyruvate <=> L-Phenylalanine. L-Phenylalanine + 2-Oxoglutarate <=> Phenylpyruvate + L-Glutamate (R00694, EC 2.6.1.9). Catalysed by histidinol-phosphate aminotransferase: SHK19_13565, hisC.

Reaction sequence 19:
1) Dimethylallyl diphosphate + Isopentenyl diphosphate <=> Geranyl diphosphate. Dimethylallyl diphosphate + Isopentenyl diphosphate <=> Diphosphate + Geranyl diphosphate (R01658, EC 2.5.1.1). Catalysed by geranylgeranyl diphosphate synthase, type I: SHK19_13775.
2) Geranyl diphosphate + Isopentenyl diphosphate <=> trans,trans-Farnesyl diphosphate. Geranyl diphosphate + Isopentenyl diphosphate <=> Diphosphate + trans,trans-Farnesyl diphosphate (R02003, EC 2.5.1.10). Catalysed by geranylgeranyl diphosphate synthase, type I: SHK19_13775.
3) trans,trans-Farnesyl diphosphate + Isopentenyl diphosphate <=> Geranylgeranyl diphosphate. trans,trans-Farnesyl diphosphate + Isopentenyl diphosphate <=> Diphosphate + Geranylgeranyl diphosphate (R02061, EC 2.5.1.29). Catalysed by geranylgeranyl diphosphate synthase, type I: SHK19_13775.

Further reactions:
* Obtusifoliol <=> 4alpha-Methyl-5alpha-ergosta-8,14,24(28)-trien-3beta-ol. Obtusifoliol + 3 [Reduced NADPH---hemoprotein reductase] + 3 Oxygen <=> 4alpha-Methyl-5alpha-ergosta-8,14,24(28)-trien-3beta-ol + Formate + 3 [Oxidized NADPH---hemoprotein reductase] + 4 H2O (R05731, EC 1.14.14.154). Catalysed by sterol 14alpha-demethylase: SHK19_12770.
* Lanosterol <=> 4,4-Dimethyl-5alpha-cholesta-8,14,24-trien-3beta-ol. Lanosterol + 3 [Reduced NADPH---hemoprotein reductase] + 3 Oxygen <=> 4,4-Dimethyl-5alpha-cholesta-8,14,24-trien-3beta-ol + Formate + 3 [Oxidized NADPH---hemoprotein reductase] + 4 H2O (R05640, EC 1.14.14.154). Catalysed by sterol 14alpha-demethylase: SHK19_12770.
* OPC8-CoA <=> trans-2-Enoyl-OPC8-CoA. OPC8-CoA + FAD <=> trans-2-Enoyl-OPC8-CoA + FADH2 (R07888, EC 1.3.3.6). Catalysed by acyl-CoA oxidase: SHK19_01435.
* 3-Oxo-OPC8-CoA <=> OPC6-CoA. OPC6-CoA + Acetyl-CoA <=> CoA + 3-Oxo-OPC8-CoA (R07891, EC 2.3.1.16). Catalysed by acetyl-CoA acyltransferase: SHK19_12340, SHK19_12415.
* OPC6-CoA <=> trans-2-Enoyl-OPC6-CoA. OPC6-CoA + FAD <=> trans-2-Enoyl-OPC6-CoA + FADH2 (R07892, EC 1.3.3.6). Catalysed by acyl-CoA oxidase: SHK19_01435.
* 3-Oxo-OPC6-CoA <=> OPC4-CoA. OPC4-CoA + Acetyl-CoA <=> CoA + 3-Oxo-OPC6-CoA (R07895, EC 2.3.1.16). Catalysed by acetyl-CoA acyltransferase: SHK19_12340, SHK19_12415.
* OPC4-CoA <=> trans-2-Enoyl-OPC4-CoA. OPC4-CoA + FAD <=> trans-2-Enoyl-OPC4-CoA + FADH2 (R07896, EC 1.3.3.6). Catalysed by acyl-CoA oxidase: SHK19_01435.
* 3-Oxo-OPC4-CoA <=> (+)-7-Isojasmonic acid CoA. (+)-7-Isojasmonic acid CoA + Acetyl-CoA <=> CoA + 3-Oxo-OPC4-CoA (R07899, EC 2.3.1.16). Catalysed by acetyl-CoA acyltransferase: SHK19_12340, SHK19_12415.
* Acetyl-CoA <=> Acetoacetyl-CoA. 2 Acetyl-CoA <=> CoA + Acetoacetyl-CoA (R00238, EC 2.3.1.16, 2.3.1.9). Catalysed by acetyl-CoA C-acetyltransferase: SHK19_00365, SHK19_05900, SHK19_12290, SHK19_12985, SHK19_14390; acetyl-CoA acyltransferase: SHK19_12340, SHK19_12415.
* Chorismate <=> 2-Amino-2-deoxyisochorismate. 2-Amino-2-deoxyisochorismate + L-Glutamate <=> Chorismate + L-Glutamine (R08956, EC 2.6.1.86). Catalysed by 2-amino-4-deoxychorismate synthase: SHK19_00695.
* 2-Phosphoglycolate <=> Glycolate. 2-Phosphoglycolate + H2O <=> Glycolate + Orthophosphate (R01334, EC 3.1.3.18). Catalysed by phosphoglycolate phosphatase: SHK19_20535.
* Glycolate + Oxygen <=> Glyoxylate + Hydrogen peroxide (R00475, EC 1.1.3.15). Catalysed by glycolate dehydrogenase FAD-linked subunit: SHK19_10455, SHK19_16400.
* Hydrogen peroxide <=> Oxygen. 2 Hydrogen peroxide <=> Oxygen + 2 H2O (R00009, EC 1.11.1.6). Catalysed by catalase: SHK19_15310.
* Glycine <=> L-Serine. 5,10-Methylenetetrahydrofolate + Glycine + H2O <=> Tetrahydrofolate + L-Serine (R00945, EC 2.1.2.1). Catalysed by glycine hydroxymethyltransferase: glyA (SHK19_05115), SHK19_10040.
* Glycine <=> Ammonia. Glycine + Tetrahydrofolate + NAD+ <=> 5,10-Methylenetetrahydrofolate + Ammonia + CO2 + NADH + H+ (R01221, EC 1.4.1.27). Catalysed by glycine cleavage system P protein (glycine dehydrogenase): gcvP (SHK19_11085); dihydrolipoyl dehydrogenase: lpdA (SHK19_09635), lpdA (SHK19_16590); glycine cleavage system T protein (aminomethyltransferase): SHK19_08545, gcvT (SHK19_09650); glycine cleavage system H protein: gcvH (SHK19_11060).
* 2-Methoxy-6-all-trans-polyprenyl-1,4-benzoquinol <=> 5-Methoxy-2-methyl-3-(all-trans-polyprenyl)benzene-1,4-diol. S-Adenosyl-L-methionine + 2-Methoxy-6-all-trans-polyprenyl-1,4-benzoquinol <=> S-Adenosyl-L-homocysteine + 5-Methoxy-2-methyl-3-(all-trans-polyprenyl)benzene-1,4-diol (R09737, EC 2.1.1.201). Catalysed by demethylmenaquinone methyltransferase / 2-methoxy-6-polyprenyl-1,4-benzoquinol methylase: SHK19_01905.
* D-Fructose 6-phosphate <=> D-Mannose 6-phosphate. D-Mannose 6-phosphate <=> D-Fructose 6-phosphate (R00772, EC 5.3.1.8). Catalysed by mannose-6-phosphate isomerase: SHK19_18330.
* D-Mannose 6-phosphate <=> D-Mannose 1-phosphate (R01818, EC 5.4.2.8). Catalysed by phosphomannomutase: SHK19_16015, SHK19_16650.
* D-Mannose 1-phosphate <=> GDP-mannose. GTP + D-Mannose 1-phosphate <=> Diphosphate + GDP-mannose (R00885, EC 2.7.7.13). Catalysed by mannose-1-phosphate guanylyltransferase: SHK19_16060.
* GDP-mannose <=> GDP-L-galactose (R00889, EC 5.1.3.18). Catalysed by GDP-D-mannose 3', 5'-epimerase: SHK19_18785.
* Indoleglycerol phosphate <=> Indole. Indoleglycerol phosphate <=> Indole + D-Glyceraldehyde 3-phosphate (R02340, EC 4.2.1.20). Catalysed by tryptophan synthase alpha chain: trpA; tryptophan synthase beta chain: trpB.
* L-Methionine <=> S-Adenosyl-L-methionine. Orthophosphate + Diphosphate + S-Adenosyl-L-methionine <=> ATP + L-Methionine + H2O (R00177, EC 2.5.1.6). Catalysed by S-adenosylmethionine synthetase: metK (SHK19_10535).
* L-Tryptophan <=> Tryptamine. L-Tryptophan <=> Tryptamine + CO2 (R00685, EC 4.1.1.105, 4.1.1.28). Catalysed by aromatic-L-amino-acid/L-tryptophan decarboxylase: SHK19_14135.
* L-Serine <=> O-Acetyl-L-serine. L-Serine + Acetyl-CoA <=> O-Acetyl-L-serine + CoA (R00586, EC 2.3.1.30). Catalysed by serine O-acetyltransferase: SHK19_18760.
* Fe-coproporphyrin III <=> Heme. Fe-coproporphyrin III + 2 Hydrogen peroxide <=> Heme + 2 CO2 + 4 H2O (R11522, EC 1.3.98.5). Catalysed by hydrogen peroxide-dependent heme synthase: hemQ (SHK19_03905).
* L-Arogenate <=> L-Phenylalanine. L-Arogenate <=> L-Phenylalanine + H2O + CO2 (R00691, EC 4.2.1.51). Catalysed by prephenate dehydratase: SHK19_20920.
* L-Lysine <=> Cadaverine. L-Lysine <=> Cadaverine + CO2 (R00462, EC 4.1.1.18). Catalysed by lysine decarboxylase: SHK19_00810.
* Cadaverine => N-Hydroxycadaverine. Cadaverine + FADH2 + Oxygen <=> N-Hydroxycadaverine + FAD + H2O (R13598, EC 1.14.13.-). Catalysed by putrescine/cadaverine/1,3-diaminopropane N-hydroxylase: SHK19_00815.
* L-Glutamate + L-Cysteine => gamma-L-Glutamyl-L-cysteine. ATP + L-Glutamate + L-Cysteine <=> ADP + Orthophosphate + gamma-L-Glutamyl-L-cysteine (R00894, EC 6.3.2.2). Catalysed by glutamate---cysteine ligase: SHK19_14850.
* L-Histidine => Hercynine. L-Histidine + 3 S-Adenosyl-L-methionine + H+ <=> Hercynine + 3 S-Adenosyl-L-homocysteine (R01169, EC 2.1.1.44). Catalysed by L-histidine Nalpha-methyltransferase: egtD (SHK19_14980).
* trans,trans-Farnesyl diphosphate <=> di-trans,poly-cis-Undecaprenyl diphosphate. trans,trans-Farnesyl diphosphate + 8 Isopentenyl diphosphate <=> di-trans,poly-cis-Undecaprenyl diphosphate + 8 Diphosphate (R06447, EC 2.5.1.31). Catalysed by undecaprenyl diphosphate synthase: SHK19_08370.
* Lanosterol <=> 4,4-Dimethyl-5alpha-cholesta-8,14,24-trien-3beta-ol. Lanosterol + 6 Reduced ferredoxin + 6 H+ + 3 Oxygen <=> 4,4-Dimethyl-5alpha-cholesta-8,14,24-trien-3beta-ol + Formate + 6 Oxidized ferredoxin + 4 H2O (R12323, EC 1.14.15.36). Catalysed by sterol 14alpha-demethylase: SHK19_12770.
* Acyl-carrier protein + Malonyl-CoA <=> Malonyl-[acyl-carrier protein]. Malonyl-CoA + Acyl-carrier protein <=> CoA + Malonyl-[acyl-carrier protein] (R01626, EC 2.3.1.39). Catalysed by [acyl-carrier-protein] S-malonyltransferase: SHK19_08775.
* Ultra-long-chain mono-unsaturated trans-2-enoyl-[acyl-carrier protein] <=> Ultra-long-chain mono-unsaturated acyl-[acyl-carrier protein]. Ultra-long-chain mono-unsaturated acyl-[acyl-carrier protein] + NAD+ <=> Ultra-long-chain mono-unsaturated trans-2-enoyl-[acyl-carrier protein] + NADH + H+ (R13269, EC 1.3.1.118). Catalysed by meromycolic acid enoyl-[acyl-carrier protein] reductase: fabI (SHK19_11760).
* Ultra-long-chain di-unsaturated trans-2-enoyl-[acyl-carrier protein] <=> Ultra-long-chain di-unsaturated acyl-[acyl-carrier protein]. Ultra-long-chain di-unsaturated acyl-[acyl-carrier protein] + NAD+ <=> Ultra-long-chain di-unsaturated trans-2-enoyl-[acyl-carrier protein] + NADH + H+ (R13273, EC 1.3.1.118). Catalysed by meromycolic acid enoyl-[acyl-carrier protein] reductase: fabI.
* Acetyl-CoA <=> Malonyl-CoA. ATP + Acetyl-CoA + HCO3- <=> ADP + Orthophosphate + Malonyl-CoA (R00742, EC 6.4.1.2). Catalysed by acetyl-CoA/propionyl-CoA/long-chain acyl-CoA carboxylase, biotin carboxylase, biotin carboxyl carrier protein: SHK19_16350; acetyl-CoA/propionyl-CoA carboxylase carboxyl transferase subunit: SHK19_08755.
* Acetaldehyde <=> Acetate. Acetaldehyde + NAD+ + H2O <=> Acetate + NADH + H+ (R00710, EC 1.2.1.3). Catalysed by aldehyde dehydrogenase (NAD+): SHK19_09525, SHK19_12755, SHK19_15115, SHK19_16665, SHK19_17320.
* Acetate <=> Acetyl-CoA. ATP + Acetate + CoA <=> AMP + Diphosphate + Acetyl-CoA (R00235, EC 6.2.1.1). Catalysed by acetyl-CoA synthetase: acs (SHK19_00795).
* Propanoyl-CoA + Acetyl-CoA <=> 2-Methylacetoacetyl-CoA. Propanoyl-CoA + Acetyl-CoA <=> CoA + 2-Methylacetoacetyl-CoA (R00927, EC 2.3.1.16). Catalysed by acetyl-CoA acyltransferase: SHK19_12340, SHK19_12415.
* cis-beta-D-Glucosyl-2-hydroxycinnamate <=> cis-2-Hydroxycinnamate. cis-beta-D-Glucosyl-2-hydroxycinnamate + H2O <=> cis-2-Hydroxycinnamate + D-Glucose (R04998, EC 3.2.1.21). Catalysed by beta-glucosidase: SHK19_18275, SHK19_21230.
* Malonyl-CoA <=> Dodecanoyl-[acyl-carrier protein]. Malonyl-CoA + Acetyl-CoA <=> Dodecanoyl-[acyl-carrier protein] (R11671). Catalysed by 3-oxoacyl-[acyl-carrier protein] reductase: fabG (SHK19_05520), fabG (SHK19_11765), SHK19_11795, SHK19_12990, SHK19_18740; [acyl-carrier-protein] S-malonyltransferase: SHK19_08775.
* Pyruvate <=> Phosphoenolpyruvate. ATP + Pyruvate <=> ADP + Phosphoenolpyruvate (R00200, EC 2.7.1.40). Catalysed by pyruvate kinase: pyk (SHK19_13405).
* Pyruvate <=> Acetyl-CoA. Pyruvate + CoA + NAD+ <=> Acetyl-CoA + CO2 + NADH + H+ (R00209, EC 1.2.1.104). Catalysed by pyruvate dehydrogenase E1 component: aceE (SHK19_08790); dihydrolipoyl dehydrogenase: lpdA; pyruvate dehydrogenase E2 component (dihydrolipoyllysine-residue acetyltransferase): sucB (SHK19_09630).
* Pyruvate <=> Acetyl-CoA. 2 Reduced ferredoxin + Acetyl-CoA + CO2 + 2 H+ <=> 2 Oxidized ferredoxin + Pyruvate + CoA (R01196, EC 1.2.7.11). Catalysed by 2-oxoglutarate/2-oxoacid ferredoxin oxidoreductase subunit alpha: SHK19_02000; 2-oxoglutarate/2-oxoacid ferredoxin oxidoreductase subunit beta: SHK19_01995.
* Oxaloacetate <=> Phosphoenolpyruvate. GTP + Oxaloacetate <=> GDP + Phosphoenolpyruvate + CO2 (R00431, EC 4.1.1.32). Catalysed by phosphoenolpyruvate carboxykinase (GTP): SHK19_20485.
* Oxaloacetate <=> Phosphoenolpyruvate. ITP + Oxaloacetate <=> IDP + Phosphoenolpyruvate + CO2 (R00726, EC 4.1.1.32). Catalysed by phosphoenolpyruvate carboxykinase (GTP): SHK19_20485.
* Sinapyl alcohol <=> Syringyl lignin (R03919, EC 1.11.1.21). Catalysed by catalase-peroxidase: katG (SHK19_02935).
* 3,4-Dihydroxy-L-phenylalanine <=> Dopamine. 3,4-Dihydroxy-L-phenylalanine <=> Dopamine + CO2 (R02080, EC 4.1.1.28). Catalysed by aromatic-L-amino-acid/L-tryptophan decarboxylase: SHK19_14135.
* Dopamine <=> 3,4-Dihydroxyphenylacetaldehyde. Dopamine + H2O + Oxygen <=> 3,4-Dihydroxyphenylacetaldehyde + Ammonia + Hydrogen peroxide (R04300, EC 1.4.3.4). Catalysed by monoamine oxidase: SHK19_10090.
* L-Tyrosine <=> 3-(4-Hydroxyphenyl)pyruvate. L-Tyrosine + 2-Oxoglutarate <=> 3-(4-Hydroxyphenyl)pyruvate + L-Glutamate (R00734, EC 2.6.1.9). Catalysed by histidinol-phosphate aminotransferase: SHK19_13565, hisC.
* L-Tyrosine <=> Tyramine. L-Tyrosine <=> Tyramine + CO2 (R00736, EC 4.1.1.28). Catalysed by aromatic-L-amino-acid/L-tryptophan decarboxylase: SHK19_14135.
* Coniferyl alcohol <=> Guaiacyl lignin (R02596, EC 1.11.1.21). Catalysed by catalase-peroxidase: katG.
* 4-Coumaryl alcohol <=> p-Hydroxyphenyl lignin (R04007, EC 1.11.1.21). Catalysed by catalase-peroxidase: katG.
* Isopentenyl diphosphate + Geranyl diphosphate <=> 2-cis,6-trans-Farnesyl diphosphate. Geranyl diphosphate + Isopentenyl diphosphate <=> 2-cis,6-trans-Farnesyl diphosphate + Diphosphate (R08528, EC 2.5.1.68). Catalysed by short-chain Z-isoprenyl diphosphate synthase: SHK19_05215.
* Dimethylallyl diphosphate <=> tRNA containing 6-isopentenyladenosine. Dimethylallyl diphosphate + tRNA adenine <=> Diphosphate + tRNA containing 6-isopentenyladenosine (R01122, EC 2.5.1.75). Catalysed by tRNA dimethylallyltransferase: miaA (SHK19_03165).
* Dimethylallyl diphosphate <=> 1-Hydroxy-2-methyl-2-butenyl 4-diphosphate. Dimethylallyl diphosphate + 2 Oxidized ferredoxin + H2O <=> 1-Hydroxy-2-methyl-2-butenyl 4-diphosphate + 2 Reduced ferredoxin + 2 H+ (R08210, EC 1.17.7.4). Catalysed by 4-hydroxy-3-methylbut-2-en-1-yl diphosphate reductase: SHK19_04355.
* Menaquinone <=> Menaquinol. Menaquinone + H+ + NADH <=> Menaquinol + NAD+ (R02964, EC 1.6.5.2). Catalysed by NAD(P)H dehydrogenase (quinone): SHK19_01875, SHK19_03235.
* 6-Amino-6-deoxyfutalosine <=> Futalosine. 6-Amino-6-deoxyfutalosine + H2O <=> Futalosine + Ammonia (R10695, EC 3.5.4.40). Catalysed by aminodeoxyfutalosine deaminase: SHK19_05835.
* Phylloquinol <=> Phylloquinone. Phylloquinone + NADH + H+ <=> Phylloquinol + NAD+ (R03816, EC 1.6.5.2). Catalysed by NAD(P)H dehydrogenase (quinone): SHK19_01875, SHK19_03235.
* L-Valine <=> 3-Methyl-2-oxobutanoic acid. L-Valine + Pyruvate <=> 3-Methyl-2-oxobutanoic acid + L-Alanine (R01215, EC 2.6.1.66). Catalysed by alanine-synthesizing transaminase: SHK19_22040.
* L-Valine <=> 3-Methyl-2-oxobutanoic acid. L-Valine + H2O + NAD+ <=> 3-Methyl-2-oxobutanoic acid + Ammonia + NADH + H+ (R01434, EC 1.4.1.23). Catalysed by valine dehydrogenase (NAD+): SHK19_19055.
* 2-Oxoglutarate <=> Succinyl-CoA. 2 Reduced ferredoxin + Succinyl-CoA + CO2 + 2 H+ <=> 2 Oxidized ferredoxin + 2-Oxoglutarate + CoA (R01197, EC 1.2.7.11, 1.2.7.3). Catalysed by 2-oxoglutarate/2-oxoacid ferredoxin oxidoreductase subunit alpha: SHK19_02000; 2-oxoglutarate/2-oxoacid ferredoxin oxidoreductase subunit beta: SHK19_01995.
* 2-Oxoglutarate <=> Succinyl-CoA. 2-Oxoglutarate + CoA + NAD+ <=> Succinyl-CoA + CO2 + NADH + H+ (R08549, EC 1.2.1.105). Catalysed by dihydrolipoyl dehydrogenase: lpdA; multifunctional 2-oxoglutarate metabolism enzyme: SHK19_14685.
* L-Glutamate <=> 2-Oxoglutarate. 2 L-Glutamate + NADP+ <=> L-Glutamine + 2-Oxoglutarate + NADPH + H+ (R00114, EC 1.4.1.13). Catalysed by glutamate synthase (NADPH) large chain: gltB (SHK19_13415); glutamate synthase (NADPH) small chain: SHK19_13410.
* L-Glutamate <=> L-Glutamyl 5-phosphate. ATP + L-Glutamate <=> ADP + L-Glutamyl 5-phosphate (R00239, EC 2.7.2.11). Catalysed by glutamate 5-kinase: proB (SHK19_06640).
* L-Glutamate <=> N-Acetyl-L-glutamate. Acetyl-CoA + L-Glutamate <=> CoA + N-Acetyl-L-glutamate (R00259, EC 2.3.1.1). Catalysed by glutamate N-acetyltransferase / amino-acid N-acetyltransferase: argJ (SHK19_10695); N-acetylglutamate synthase: SHK19_06290.
* N-Acetyl-L-glutamate <=> N-Acetyl-L-glutamate 5-phosphate. ATP + N-Acetyl-L-glutamate <=> ADP + N-Acetyl-L-glutamate 5-phosphate (R02649, EC 2.7.2.8). Catalysed by acetylglutamate kinase: argB (SHK19_10700).
* Links L-2,4-Diaminobutanoate and 1,3-Diaminopropane. L-2,4-Diaminobutanoate <=> 1,3-Diaminopropane + CO2 (R07650, EC 4.1.1.86). Catalysed by L-2,4-diaminobutyrate decarboxylase: SHK19_00810.
* Uroporphyrinogen I <=> Coproporphyrinogen I. Uroporphyrinogen I <=> Coproporphyrinogen I + 4 CO2 (R04972, EC 4.1.1.37). Catalysed by uroporphyrinogen decarboxylase: hemE.
* Coproporphyrinogen III <=> Coproporphyrin III. Coproporphyrinogen III + 3 Oxygen <=> Coproporphyrin III + 3 Hydrogen peroxide (R04178, EC 1.3.3.15). Catalysed by protoporphyrinogen/coproporphyrinogen III oxidase: SHK19_03885.
* Protoporphyrin <=> Magnesium protoporphyrin. ATP + Protoporphyrin + Magnesium cation + H2O <=> ADP + Orthophosphate + Magnesium protoporphyrin + 2 H+ (R03877, EC 6.6.1.1). Catalysed by magnesium chelatase subunit I: SHK19_04625.
* Heme <=> Heme O. Heme + H2O + trans,trans-Farnesyl diphosphate <=> Heme O + Diphosphate (R07411, EC 2.5.1.141). Catalysed by heme o synthase: SHK19_11995.
* Heme O <=> Heme A. Heme O + H2O + 2 Acceptor <=> Heme A + 2 Reduced acceptor (R07412, EC 1.17.99.9). Catalysed by heme a synthase: SHK19_11990.
* 3-Phospho-D-glycerate <=> 3-Phospho-D-glyceroyl phosphate. ATP + 3-Phospho-D-glycerate <=> ADP + 3-Phospho-D-glyceroyl phosphate (R01512, EC 2.7.2.3). Catalysed by phosphoglycerate kinase: SHK19_12040.
* 3-Phospho-D-glycerate <=> 3-Phosphonooxypyruvate. 3-Phospho-D-glycerate + NAD+ <=> 3-Phosphonooxypyruvate + NADH + H+ (R01513, EC 1.1.1.95). Catalysed by D-3-phosphoglycerate dehydrogenase / 2-oxoglutarate reductase: serA (SHK19_06945), serA (SHK19_10150).
* L-Serine <=> Pyruvate. L-Serine <=> Pyruvate + Ammonia (R00220, EC 4.3.1.17, 4.3.1.19). Catalysed by L-serine dehydratase: SHK19_05140; threonine dehydratase: ilvA (SHK19_04725), SHK19_16195.
* L-Serine <=> O-Phospho-L-serine. O-Phospho-L-serine + H2O <=> L-Serine + Orthophosphate (R00582, EC 3.1.3.3). Catalysed by phosphoserine phosphatase: serB (SHK19_11740).
* O-Phospho-L-serine <=> 3-Phosphonooxypyruvate. O-Phospho-L-serine + 2-Oxoglutarate <=> 3-Phosphonooxypyruvate + L-Glutamate (R04173, EC 2.6.1.52). Catalysed by phosphoserine aminotransferase: serC (SHK19_02400).
* L-Serine <=> L-Cysteine. L-Serine + Hydrogen sulfide <=> L-Cysteine + H2O (R00891, EC 4.2.1.22). Catalysed by cystathionine beta-synthase: SHK19_06280.
* L-Serine <=> L-Cystathionine. L-Serine + L-Homocysteine <=> L-Cystathionine + H2O (R01290, EC 4.2.1.22). Catalysed by cystathionine beta-synthase: SHK19_06280.
* L-Cystathionine <=> L-Homocysteine. L-Cystathionine + H2O <=> L-Homocysteine + Ammonia + Pyruvate (R01286, EC 4.4.1.13). Catalysed by cysteine-S-conjugate beta-lyase: SHK19_21225.
* L-Homocysteine <=> L-Methionine. 5-Methyltetrahydrofolate + L-Homocysteine <=> Tetrahydrofolate + L-Methionine (R00946, EC 2.1.1.13). Catalysed by 5-methyltetrahydrofolate--homocysteine methyltransferase: metH (SHK19_11490).
* 2-(2'-Methylthio)ethylmalic acid <=> 3-(2'-Methylthio)ethylmalic acid (R08620, EC 4.2.1.170). Catalysed by 3-isopropylmalate/(R)-2-methylmalate dehydratase large subunit: leuC.
* 2-Oxo-5-methylthiopentanoic acid <=> Homomethionine. 2-Oxo-5-methylthiopentanoic acid + L-Amino acid <=> Homomethionine + 2-Oxo acid (R08622, EC 2.6.1.-). Catalysed by branched-chain amino acid aminotransferase: SHK19_07030, SHK19_10215.
* D-Glycerate <=> 2-Phospho-D-glycerate. D-Glycerate + ATP <=> 2-Phospho-D-glycerate + ADP (R08572, EC 2.7.1.165). Catalysed by glycerate 2-kinase: SHK19_03120, SHK19_14105.
* 2-Phospho-D-glycerate <=> Phosphoenolpyruvate. 2-Phospho-D-glycerate <=> Phosphoenolpyruvate + H2O (R00658, EC 4.2.1.11). Catalysed by enolase 1/2/3: eno (SHK19_06205).
* 2-Phospho-D-glycerate <=> 3-Phospho-D-glycerate (R01518, EC 5.4.2.11). Catalysed by 2,3-bisphosphoglycerate-dependent phosphoglycerate mutase: SHK19_18200.
* Ammonia <=> Carbamoyl phosphate. ATP + Ammonia + HCO3- <=> ADP + Carbamoyl phosphate + H2O (R00150, EC 2.7.2.2). Catalysed by carbamate kinase: arcC (SHK19_10105).
* Ammonia <=> L-Glutamine. L-Glutamine + H2O <=> L-Glutamate + Ammonia (R00256, EC 3.5.1.2, 6.3.5.5). Catalysed by carbamoyl-phosphate synthase large subunit: carB; carbamoyl-phosphate synthase small subunit: carA; phosphoribosylformylglycinamidine synthase subunit PurQ / glutaminase: purQ (SHK19_19140).
* L-Proline <=> (S)-1-Pyrroline-5-carboxylate. L-Proline + NAD+ <=> (S)-1-Pyrroline-5-carboxylate + NADH + H+ (R01248, EC 1.5.1.2). Catalysed by pyrroline-5-carboxylate reductase: proC (SHK19_01650).
* L-Proline <=> (S)-1-Pyrroline-5-carboxylate. L-Proline + NADP+ <=> (S)-1-Pyrroline-5-carboxylate + NADPH + H+ (R01251, EC 1.5.1.2). Catalysed by pyrroline-5-carboxylate reductase: proC.
* L-Proline <=> (S)-1-Pyrroline-5-carboxylate. L-Proline + Quinone <=> (S)-1-Pyrroline-5-carboxylate + Hydroquinone (R01253, EC 1.5.5.2). Catalysed by proline dehydrogenase: SHK19_01645.
* ATP + Glycerol <=> ADP + sn-Glycerol 3-phosphate (R00847, EC 2.7.1.30). Catalysed by glycerol kinase: glpK (SHK19_11815).
* Links sn-Glycerol 3-phosphate and Glycerol. sn-Glycerol 3-phosphate + H2O <=> Glycerol + Orthophosphate (R00841, EC 3.1.3.21). Catalysed by glycerol-1-phosphatase: SHK19_10775.
* Links D-Glyceraldehyde and D-Glycerate. D-Glyceraldehyde + NAD+ + H2O <=> D-Glycerate + NADH + H+ (R01752, EC 1.2.1.3). Catalysed by aldehyde dehydrogenase (NAD+): SHK19_09525, SHK19_12755, SHK19_15115, SHK19_16665, SHK19_17320.
* Phosphatidate <=> CDP-diacylglycerol. CTP + Phosphatidate <=> Diphosphate + CDP-diacylglycerol (R01799, EC 2.7.7.41). Catalysed by phosphatidate cytidylyltransferase: SHK19_07815.
* Phosphatidate <=> 1-Acyl-sn-glycerol 3-phosphate. Phosphatidate + CoA <=> 1-Acyl-sn-glycerol 3-phosphate + Acyl-CoA (R02241, EC 2.3.1.51). Catalysed by 1-acyl-sn-glycerol-3-phosphate acyltransferase: SHK19_08650, SHK19_10870, SHK19_13880, SHK19_15845.
* 1,2-Diacyl-sn-glycerol <=> Phosphatidate. ATP + 1,2-Diacyl-sn-glycerol <=> ADP + Phosphatidate (R02240, EC 2.7.1.107). Catalysed by diacylglycerol kinase (ATP): SHK19_11375.
* Links Triacylglycerol and 1,2-Diacyl-sn-glycerol. Triacylglycerol + CoA <=> 1,2-Diacyl-sn-glycerol + Acyl-CoA (R02251, EC 2.3.1.20). Catalysed by wax synthase / diacylglycerol O-acyltransferase: SHK19_03695, SHK19_06425, SHK19_12695, SHK19_19930.
* ADP <=> ATP. ATP + NDP <=> ADP + Nucleoside triphosphate (R00331, EC 2.7.4.6). Catalysed by nucleoside-diphosphate kinase: ndk (SHK19_15950).
* L-Ornithine <=> L-Glutamate 5-semialdehyde. L-Ornithine + 2-Oxoglutarate <=> L-Glutamate 5-semialdehyde + L-Glutamate (R00667, EC 2.6.1.13). Catalysed by ornithine--oxo-acid transaminase: rocD (SHK19_03780).

Name of this pathway: Biosynthesis of secondary metabolites - Nocardioides bizhenqiangii
KEGG pathway nbi01110
